One subsystem of Cupriavidus_necator_Comp2GPR (vttresearch/Comp2GPR), a genome-scale metabolic model of Cupriavidus necator: 9 reactions and 47 genes.
The model file names no subsystems; reactions are grouped by the subsystem or pathway that their identifiers have in BiGG, VMH, KEGG or MetaCyc, so a group may be only a fragment of its pathway.

reaction | equation | compartment | EC | gene rule | PMID
Fructose PTS transporter | Fructose external [extracellular space] + phosphoenolpyruvate [cytosol] => β-D-fructofuranose 6-phosphate [cytosol] + pyruvate [cytosol] | several | - | - | -
NADPtranshydrogenase | NADP+ [cytosol] + 2 H+ [periplasm] + NADH [cytosol] => 2 H+ [cytosol] + NAD+ [cytosol] + NADPH [cytosol] | several | - | (pntA4 [H16_B1715] and pntB4 [H16_B1714]) or (pntAa3 [H16_A3128] and pntB3 [H16_A3131] and pntAb3 [H16_A3130]) or (pntAa2 [H16_A1264] and pntB2 [H16_A1266] and pntAb2 [H16_A1265]) or (pntAa1 [H16_A0850] and pntB1 [H16_A0852] and pntAb1 [H16_A0851]) | -
QUIN_OXIDASE_b03 | UQH2 [cytosol] + 0.5 oxygen [cytosol] + 4 H+ [cytosol] => UQ [cytosol] + 4 H+ [periplasm] + H2O [cytosol] | several | - | (cyoB1 [H16_A1072] and cyoA1 [H16_A1071] and cyoC1 [H16_A1073]) or (cyoA2 [H16_A1643] and cyoB2 [H16_A1642] and cyoC2 [H16_A1641] and cyoD2 [H16_A1640]) or (cyoA3 [H16_B1025] and cyoB3 [H16_B1026] and cyoC3 [H16_B1027] and h16_A1028 [H16_A1028]) | -
MBH_HYDROGENASE | H2 [cytosol] + 2 H+ [cytosol] + UQ [cytosol] => 2 H+ [periplasm] + UQH2 [cytosol] | several | - | hoxZ [PHG003] and hoxG [PHG002] and hoxK [PHG001] | -
QUIN_OXIDASE_bd | UQH2 [cytosol] + 0.5 oxygen [cytosol] + 2 H+ [cytosol] => UQ [cytosol] + 2 H+ [periplasm] + H2O [cytosol] | several | - | (cydB1 [H16_B1176] and cydA1 [H16_B1177]) or (cydA2 [H16_B1461] and cydB2 [H16_B1462]) | -
NADH_DH1 | UQ [cytosol] + 4 H+ [cytosol] + NADH [cytosol] => UQH2 [cytosol] + 3 H+ [periplasm] + NAD+ [cytosol] | several | - | nuoI [H16_A1058] and fdwB [H16_B1701] | -
ATPSynth | phosphate [cytosol] + ADP [cytosol] + 4 H+ [periplasm] <=> ATP [cytosol] + 3 H+ [cytosol] + H2O [cytosol] | several | - | atpC [H16_A3636] and atpB [H16_A3643] and atpG [H16_A3638] and atpA [H16_A3639] and atpD [H16_A3637] | -
CYTO_OXIDASE_aa3_cbb3 | 2 Reduced_cytochromes [cytosol] + 0.5 oxygen [cytosol] + 4 H+ [cytosol] => 2 H+ [periplasm] + H2O [cytosol] + 2 Oxidized_cytochromes [cytosol] | several | - | (ctaC [H16_A0342] and ctaE [H16_A0347]) or (coxM [H16_B2062] and coxN [H16_B2061] and coxO [H16_B2060] and coxP [H16_B2059] and coxQ [H16_B2058]) or (ccoN [H16_A2319] and ccoO [H16_A2318] and ccoQ [H16_A2317] and ccoP [H16_A2316]) | -
Fructose ABC transporter | Fructose external [extracellular space] + ATP [cytosol] + H2O [cytosol] => β-D-fructofuranose [cytosol] + ADP [cytosol] + phosphate [cytosol] + H+ [cytosol] | several | - | - | -

Subsystem: Transport